Pathway: Base excision repair - Enterococcus faecalis Symbioflor 1
KEGG pathway efs03410
Organism: Enterococcus faecalis Symbioflor 1 (Prokaryotes > Bacteria > Bacilli > Enterococcus)
Derived from the reference map by orthology, which does not show that the pathway is active here.
Class: Genetic Information Processing > Replication and repair

Genes
- exoA (EFS1_2200): exodeoxyribonuclease III [K01142; EC 3.1.11.2]
- nfo (EFS1_1489): endonuclease IV [K01151; EC 3.1.21.2]
- tag-1 (EFS1_0218): DNA-3-methyladenine glycosylase I [K01246; EC 3.2.2.20]
- tag-2 (EFS1_2485): DNA-3-methyladenine glycosylase [K01246; EC 3.2.2.20]
- ligA (EFS1_0568): NAD-dependent DNA ligase [K01972; EC 6.5.1.2]
- polA (EFS1_0703): DNA polymerase I [K02335; EC 2.7.7.7]
- mutY (EFS1_2173): A/G-specific adenine glycosylase [K03575; EC 3.2.2.31]
- ung (EFS1_0773): uracil-DNA glycosylase [K03648; EC 3.2.2.27]
- EFS1_1700: 3-methyladenine DNA glycosylase [K03652; EC 3.2.2.21]
- recJ (EFS1_1445): single-stranded-DNA-specific exonuclease [K07462; EC 3.1.-.-]
- mutM (EFS1_0704): formamidopyrimidine-DNA glycosylase [K10563; EC 3.2.2.23, 4.2.99.18]
- nth (EFS1_0983): endonuclease III [K10773; EC 3.2.2.-, 4.2.99.18]
- EFS1_0505: DNA polymerase, bacteriophage-type / uracil-DNA glycosylase family protein [K21929; EC 3.2.2.27]
